One subsystem of SRR9275225.asm1 (Gibbons-Lab/2021_microbiome_course_data), a genome-scale metabolic model of an organism or community that the file does not name: 4 reactions and 5 genes.
The model file names no subsystems; reactions are grouped by the subsystem or pathway that their identifiers have in BiGG, VMH, KEGG or MetaCyc, so a group may be only a fragment of its pathway.

- L-Malate + NADP+ → CO2 + NADPH + Pyruvate in the cytosol. Malic enzyme (NADP) (EC 1.1.1.40), encoded by k141_61_185.
- H2O + Diphosphate → H+ + 2 Phosphate in the cytosol. Inorganic diphosphatase (EC 3.6.1.1), encoded by k141_36_47 or k141_61_137 or k141_71_53.
- H2O + Inorganic triphosphate → H+ + Phosphate + Diphosphate in the cytosol. Inorganic triphosphatase (EC 3.6.1.25), encoded by k141_61_137 or k141_71_53.
- CO2 + H2O + Phosphoenolpyruvate → H+ + Oxaloacetate + Phosphate in the cytosol. Phosphoenolpyruvate carboxylase (EC 4.1.1.31), encoded by k141_4_35.

Genes: k141_61_185, k141_36_47, k141_61_137, k141_71_53, k141_4_35

Subsystem: Anaplerotic Reactions